Transport, periplasmatic in Escherichia coli KTE161 (part 3 of 6)
Subsystem of AGORA2 Escherichia coli KTE161, a genome-scale metabolic model of Escherichia coli KTE161, version 2.01. It holds 1153 reactions.

reaction | equation | compartment | EC | gene rule | PMID
CTBTtex: crotonobetaine diffusion extracellular to periplasm | crotonobetaine [extracellular space] ⇌ crotonobetaine [periplasm] | several | - | - | -
CTBTtpp: Crotonobetaine transport, periplasmatic | crotonobetaine [cytosol] → crotonobetaine [periplasm] | several | - | - | -
CU2tex: Cu2+ diffusion extracellular to periplasm | Cu2+ [extracellular space] ⇌ Cu2+ [periplasm] | several | - | - | -
Cuabcpp: Copper transport via ABC system, periplasmatic | ATP [cytosol] + Cu2+ [periplasm] + Water [cytosol] → ADP [cytosol] + Cu2+ [cytosol] + proton [cytosol] + hydrogenphosphate [cytosol] | several | - | - | -
Cut1pp: Copper export via ATPase, periplasmatic | ATP [cytosol] + Cu2+ [cytosol] + Water [cytosol] → ADP [cytosol] + Cu2+ [periplasm] + proton [cytosol] + hydrogenphosphate [cytosol] | several | - | - | -
CVM1GLUCtex: cerivastatin-M1-glucuronide diffusion extracellular to periplasm | cerivastatin-M1-glucuronide [extracellular space] ⇌ cerivastatin-M1-glucuronide [periplasm] | several | - | - | -
CVM1GLUCt2pp: Glucuronate transport in via proton symport cerivastatin-M1-glucuronide, periplasmatic | cerivastatin-M1-glucuronide [periplasm] + proton [periplasm] → cerivastatin-M1-glucuronide [cytosol] + proton [cytosol] | several | - | - | -
CVM23GLUCtex: cerivastatin-M23-glucuronide diffusion extracellular to periplasm | cerivastatin-M23-glucuronide [extracellular space] ⇌ cerivastatin-M23-glucuronide [periplasm] | several | - | - | -
CVM23GLUCt2pp: Glucuronate transport in via proton symport cerivastatin-M23-glucuronide, periplasmatic | cerivastatin-M23-glucuronide [periplasm] + proton [periplasm] → cerivastatin-M23-glucuronide [cytosol] + proton [cytosol] | several | - | - | -
CYNTtex: Cyanate diffusion extracellular to periplasm | Cyanate [extracellular space] ⇌ Cyanate [periplasm] | several | - | - | -
CYNTt2pp: Cyanate transport via proton symport, periplasmatic | Cyanate [periplasm] + proton [periplasm] → Cyanate [cytosol] + proton [cytosol] | several | - | - | -
CYTDtex: Cytidine diffusion extracellular to periplasm | Cytidine [extracellular space] ⇌ Cytidine [periplasm] | several | - | - | -
CYTDt2pp: cytidine transport in via proton symport, periplasmatic | Cytidine [periplasm] + proton [periplasm] → Cytidine [cytosol] + proton [cytosol] | several | - | - | -
CYTDt4pp: Cytidine Transport in via Sodium Symport, periplasmatic | Cytidine [periplasm] + Sodium [periplasm] → Cytidine [cytosol] + Sodium [cytosol] | several | - | - | -
CZPtex: Clonazepam diffusion extracellular to periplasm | Clonazepam [extracellular space] ⇌ Clonazepam [periplasm] | several | - | - | -
DAA_GLCtex: Deaminated Amiodarone Glucuronide (M14) diffusion extracellular to periplasm | Deaminated Amiodarone Glucuronide (M14) [extracellular space] ⇌ Deaminated Amiodarone Glucuronide (M14) [periplasm] | several | - | - | -
DAA_GLCt2pp: Glucuronate transport in via proton symport Deaminated Amiodarone Glucuronide (M14), periplasmatic | Deaminated Amiodarone Glucuronide (M14) [periplasm] + proton [periplasm] → Deaminated Amiodarone Glucuronide (M14) [cytosol] + proton [cytosol] | several | - | - | -
DAAtepp: beta-glucuronidase reaction product export Deaminated Amiodarone (M5), periplasmatic | Deaminated Amiodarone (M5) [cytosol] → Deaminated Amiodarone (M5) [periplasm] | several | - | - | -
DAAtex: Deaminated Amiodarone (M5) diffusion extracellular to periplasm | Deaminated Amiodarone (M5) [extracellular space] ⇌ Deaminated Amiodarone (M5) [periplasm] | several | - | - | -
DAD_2tex: 2-deoxyadenosine diffusion extracellular to periplasm | 2-deoxyadenosine [extracellular space] ⇌ 2-deoxyadenosine [periplasm] | several | - | - | -
DADNt2rpp: deoxyadenosine transport in via proton symport reversible, periplasmatic | 2-deoxyadenosine [periplasm] + proton [periplasm] ⇌ 2-deoxyadenosine [cytosol] + proton [cytosol] | several | - | - | -
DCF_GLCtex: Diclofenac Acyl Glucuronide diffusion extracellular to periplasm | Diclofenac Acyl Glucuronide [extracellular space] ⇌ Diclofenac Acyl Glucuronide [periplasm] | several | - | - | -
DCF_GLCt2pp: Glucuronate transport in via proton symport Diclofenac Acyl Glucuronide, periplasmatic | Diclofenac Acyl Glucuronide [periplasm] + proton [periplasm] → Diclofenac Acyl Glucuronide [cytosol] + proton [cytosol] | several | - | - | -
DCFtepp: beta-glucuronidase reaction product export Diclofenac, periplasmatic | Diclofenac [cytosol] → Diclofenac [periplasm] | several | - | - | -
DCFtex: Diclofenac diffusion extracellular to periplasm | Diclofenac [extracellular space] ⇌ Diclofenac [periplasm] | several | - | - | -
DCHACtex: deoxycholic acid diffusion extracellular to periplasm | deoxycholic acid [extracellular space] ⇌ deoxycholic acid [periplasm] | several | - | - | -
DCYTtex: Deoxycytidine diffusion extracellular to periplasm | Deoxycytidine [extracellular space] ⇌ Deoxycytidine [periplasm] | several | - | - | -
DCYTt2rpp: deoxycytidine transport in via proton symport reversible, periplasmatic | Deoxycytidine [periplasm] + proton [periplasm] ⇌ Deoxycytidine [cytosol] + proton [cytosol] | several | - | - | -
DDEA_GLCtex: Di-N-Desethylamiodarone Glucuronide Conjugate (DDEA_Glc)  diffusion extracellular to periplasm | Di-N-Desethylamiodarone Glucuronide Conjugate (DDEA_Glc) [extracellular space] ⇌ Di-N-Desethylamiodarone Glucuronide Conjugate (DDEA_Glc) [periplasm] | several | - | - | -
DDEA_GLCt2pp: Glucuronate transport in via proton symport Di-N-Desethylamiodarone Glucuronide Conjugate (DDEA_Glc), periplasmatic | Di-N-Desethylamiodarone Glucuronide Conjugate (DDEA_Glc) [periplasm] + proton [periplasm] → Di-N-Desethylamiodarone Glucuronide Conjugate (DDEA_Glc) [cytosol] + proton [cytosol] | several | - | - | -
DDEAtepp: beta-glucuronidase reaction product export Di-N-Desethylamiodarone (DDEA), periplasmatic | Di-N-Desethylamiodarone (DDEA) [cytosol] → Di-N-Desethylamiodarone (DDEA) [periplasm] | several | - | - | -
DDEAtex: Di-N-Desethylamiodarone (DDEA)  diffusion extracellular to periplasm | Di-N-Desethylamiodarone (DDEA) [extracellular space] ⇌ Di-N-Desethylamiodarone (DDEA) [periplasm] | several | - | - | -
DES_ASTZL_GLCtex: Desmethylastemozole Glucuronide diffusion extracellular to periplasm | Desmethylastemozole Glucuronide [extracellular space] ⇌ Desmethylastemozole Glucuronide [periplasm] | several | - | - | -
DES_ASTZL_GLCt2pp: Glucuronate transport in via proton symport Desmethylastemozole Glucuronide, periplasmatic | Desmethylastemozole Glucuronide [periplasm] + proton [periplasm] → Desmethylastemozole Glucuronide [cytosol] + proton [cytosol] | several | - | - | -
DES_ASTZLtepp: beta-glucuronidase reaction product export Desmethylastemizole, periplasmatic | Desmethylastemizole [cytosol] → Desmethylastemizole [periplasm] | several | - | - | -
DES_ASTZLtex: Desmethylastemizole diffusion extracellular to periplasm | Desmethylastemizole [extracellular space] ⇌ Desmethylastemizole [periplasm] | several | - | - | -
DFDCYTDtex: Gemcitabine diffusion extracellular to periplasm | Gemcitabine [extracellular space] ⇌ Gemcitabine [periplasm] | several | - | - | -
DFDCYTDDepp: Cytidine Deaminase (Gemcitabine), periplasmatic | Gemcitabine + Water + proton → 2,2-Difluorodeoxyuridine + Ammonium | periplasm | - | - | -
DFDURItex: 2,2-Difluorodeoxyuridine diffusion extracellular to periplasm | 2,2-Difluorodeoxyuridine [extracellular space] ⇌ 2,2-Difluorodeoxyuridine [periplasm] | several | - | - | -
DGCHOLtex: glycochenodeoxycholate diffusion extracellular to periplasm | glycochenodeoxycholate [extracellular space] ⇌ glycochenodeoxycholate [periplasm] | several | - | - | -
DGSNtex: Deoxyguanosine diffusion extracellular to periplasm | Deoxyguanosine [extracellular space] ⇌ Deoxyguanosine [periplasm] | several | - | - | -
DGSNt2pp: deoxyguanosine transport in via proton symport, periplasmatic | Deoxyguanosine [periplasm] + proton [periplasm] → Deoxyguanosine [cytosol] + proton [cytosol] | several | - | - | -
DHCINNMtex: 2,3-dihydroxicinnamic acid diffusion extracellular to periplasm | 2,3-dihydroxicinnamic acid [extracellular space] ⇌ 2,3-dihydroxicinnamic acid [periplasm] | several | - | - | -
DHCINNMt2rpp: 2,3-dihydroxicinnamic acid transport in via proton symport reversible, periplasmatic | 2,3-dihydroxicinnamic acid [periplasm] + proton [periplasm] ⇌ 2,3-dihydroxicinnamic acid [cytosol] + proton [cytosol] | several | - | - | -
DHPPPNtex: 3-(2,3-Dihydroxyphenyl)propanoate diffusion extracellular to periplasm | 3-(2,3-Dihydroxyphenyl)propanoate [extracellular space] ⇌ 3-(2,3-Dihydroxyphenyl)propanoate [periplasm] | several | - | - | -
DHPPPNt2rpp: 3-(2,3-Dihydroxyphenyl)propanoate transport in via proton symport reversible, periplasmatic | 3-(2,3-Dihydroxyphenyl)propanoate [periplasm] + proton [periplasm] ⇌ 3-(2,3-Dihydroxyphenyl)propanoate [cytosol] + proton [cytosol] | several | - | - | -
DIGOXIN_GLCtex: Digoxin 16-Glucuronide diffusion extracellular to periplasm | Digoxin 16-Glucuronide [extracellular space] ⇌ Digoxin 16-Glucuronide [periplasm] | several | - | - | -
DIGOXIN_GLCt2pp: Glucuronate transport in via proton symport Digoxin 16-Glucuronide, periplasmatic | Digoxin 16-Glucuronide [periplasm] + proton [periplasm] → Digoxin 16-Glucuronide [cytosol] + proton [cytosol] | several | - | - | -
DIGOXINtepp: beta-glucuronidase reaction product export Digoxin, periplasmatic | Digoxin [cytosol] → Digoxin [periplasm] | several | - | - | -
DIGOXINtex: Digoxin diffusion extracellular to periplasm | Digoxin [extracellular space] ⇌ Digoxin [periplasm] | several | - | - | -
DINtex: Deoxyinosine diffusion extracellular to periplasm | Deoxyinosine [extracellular space] ⇌ Deoxyinosine [periplasm] | several | - | - | -
DINSt2pp: deoxyinosine transport in via proton symport, periplasmatic | Deoxyinosine [periplasm] + proton [periplasm] → Deoxyinosine [cytosol] + proton [cytosol] | several | - | - | -
DLB_GLCtex: Deleobuvir Glucuronide diffusion extracellular to periplasm | Deleobuvir Glucuronide [extracellular space] ⇌ Deleobuvir Glucuronide [periplasm] | several | - | - | -
DLB_GLCt2pp: Glucuronate transport in via proton symport Deleobuvir Glucuronide, periplasmatic | Deleobuvir Glucuronide [periplasm] + proton [periplasm] → Deleobuvir Glucuronide [cytosol] + proton [cytosol] | several | - | - | -
DLBtepp: beta-glucuronidase reaction product export Deleobuvir, periplasmatic | Deleobuvir [cytosol] → Deleobuvir [periplasm] | several | - | - | -
DLBtex: Deleobuvir diffusion extracellular to periplasm | Deleobuvir [extracellular space] ⇌ Deleobuvir [periplasm] | several | - | - | -
DMAtex: Dimethylamine diffusion extracellular to periplasm | Dimethylamine [extracellular space] ⇌ Dimethylamine [periplasm] | several | - | - | -
DMAt2rpp: Dimethylamine transport via proton symport, reversible, periplasmatic | Dimethylamine [periplasm] + proton [periplasm] ⇌ Dimethylamine [cytosol] + proton [cytosol] | several | - | - | -
DMSOtex: Dimethyl sulfoxide diffusion extracellular to periplasm | Dimethyl sulfoxide [extracellular space] ⇌ Dimethyl sulfoxide [periplasm] | several | - | - | -
DMStex: Dimethyl sulfide diffusion extracellular to periplasm | Dimethyl sulfide [extracellular space] ⇌ Dimethyl sulfide [periplasm] | several | - | - | -
DNPZ_5DEStepp: beta-glucuronidase reaction product export 5-O-Desmethyl Donepezil, periplasmatic | 5-O-Desmethyl Donepezil [cytosol] → 5-O-Desmethyl Donepezil [periplasm] | several | - | - | -
DNPZ_5DEStex: 5-O-Desmethyl Donepezil diffusion extracellular to periplasm | 5-O-Desmethyl Donepezil [extracellular space] ⇌ 5-O-Desmethyl Donepezil [periplasm] | several | - | - | -
DNPZ_6DEStepp: beta-glucuronidase reaction product export 6-O-Desmethyldonepezil, periplasmatic | 6-O-Desmethyldonepezil [cytosol] → 6-O-Desmethyldonepezil [periplasm] | several | - | - | -
DNPZ_6DEStex: 6-O-Desmethyldonepezil diffusion extracellular to periplasm | 6-O-Desmethyldonepezil [extracellular space] ⇌ 6-O-Desmethyldonepezil [periplasm] | several | - | - | -
DNPZ_M11tex: Donepezil Metabolite M11 diffusion extracellular to periplasm | Donepezil Metabolite M11 [extracellular space] ⇌ Donepezil Metabolite M11 [periplasm] | several | - | - | -
DNPZ_M11t2pp: Glucuronate transport in via proton symport Donepezil Metabolite M11, periplasmatic | Donepezil Metabolite M11 [periplasm] + proton [periplasm] → Donepezil Metabolite M11 [cytosol] + proton [cytosol] | several | - | - | -
DNPZ_M12tex: Donepezil Metabolite M12 diffusion extracellular to periplasm | Donepezil Metabolite M12 [extracellular space] ⇌ Donepezil Metabolite M12 [periplasm] | several | - | - | -
DNPZ_M12t2pp: Glucuronate transport in via proton symport Donepezil Metabolite M12, periplasmatic | Donepezil Metabolite M12 [periplasm] + proton [periplasm] → Donepezil Metabolite M12 [cytosol] + proton [cytosol] | several | - | - | -
DNPZ_M13tex: Donepezil Metabolite M13 diffusion extracellular to periplasm | Donepezil Metabolite M13 [extracellular space] ⇌ Donepezil Metabolite M13 [periplasm] | several | - | - | -
DNPZ_M13t2pp: Glucuronate transport in via proton symport Donepezil Metabolite M13, periplasmatic | Donepezil Metabolite M13 [periplasm] + proton [periplasm] → Donepezil Metabolite M13 [cytosol] + proton [cytosol] | several | - | - | -
DNPZ_M14tex: Donepezil Metabolite M14 diffusion extracellular to periplasm | Donepezil Metabolite M14 [extracellular space] ⇌ Donepezil Metabolite M14 [periplasm] | several | - | - | -
DNPZ_M14t2pp: Glucuronate transport in via proton symport Donepezil Metabolite M14, periplasmatic | Donepezil Metabolite M14 [periplasm] + proton [periplasm] → Donepezil Metabolite M14 [cytosol] + proton [cytosol] | several | - | - | -
DNPZ_M9tepp: beta-glucuronidase reaction product export Donepezil Metabolite M9, periplasmatic | Donepezil Metabolite M9 [cytosol] → Donepezil Metabolite M9 [periplasm] | several | - | - | -
DNPZ_M9tex: Donepezil Metabolite M9 diffusion extracellular to periplasm | Donepezil Metabolite M9 [extracellular space] ⇌ Donepezil Metabolite M9 [periplasm] | several | - | - | -
DOH_ETR_GLCtex: Etravarine Dihydroxylated Glucuronide diffusion extracellular to periplasm | Etravarine Dihydroxylated Glucuronide [extracellular space] ⇌ Etravarine Dihydroxylated Glucuronide [periplasm] | several | - | - | -
DOH_ETR_GLCt2pp: Glucuronate transport in via proton symport Etravarine Dihydroxylated Glucuronide, periplasmatic | Etravarine Dihydroxylated Glucuronide [periplasm] + proton [periplasm] → Etravarine Dihydroxylated Glucuronide [cytosol] + proton [cytosol] | several | - | - | -
DOH_ETRtepp: beta-glucuronidase reaction product export Etravarine Dihydroxylated (M4  M5  M6), periplasmatic | Etravarine Dihydroxylated (M4, M5, M6) [cytosol] → Etravarine Dihydroxylated (M4, M5, M6) [periplasm] | several | - | - | -
DOH_ETRtex: Etravarine Dihydroxylated (M4, M5, M6) diffusion extracellular to periplasm | Etravarine Dihydroxylated (M4, M5, M6) [extracellular space] ⇌ Etravarine Dihydroxylated (M4, M5, M6) [periplasm] | several | - | - | -
DOH_VCZ_GLCtex: Dihydroxyvoriconazole Glucuronide diffusion extracellular to periplasm | Dihydroxyvoriconazole Glucuronide [extracellular space] ⇌ Dihydroxyvoriconazole Glucuronide [periplasm] | several | - | - | -
DOH_VCZ_GLCt2pp: Glucuronate transport in via proton symport Dihydroxyvoriconazole Glucuronide, periplasmatic | Dihydroxyvoriconazole Glucuronide [periplasm] + proton [periplasm] → Dihydroxyvoriconazole Glucuronide [cytosol] + proton [cytosol] | several | - | - | -
DOH_VCZtepp: beta-glucuronidase reaction product export Dihydroxyvoriconazole, periplasmatic | Dihydroxyvoriconazole [cytosol] → Dihydroxyvoriconazole [periplasm] | several | - | - | -
DOH_VCZtex: Dihydroxyvoriconazole diffusion extracellular to periplasm | Dihydroxyvoriconazole [extracellular space] ⇌ Dihydroxyvoriconazole [periplasm] | several | - | - | -
DRIBtex: 2-deoxy-D-ribose diffusion extracellular to periplasm | 2-deoxy-D-ribose [extracellular space] ⇌ 2-deoxy-D-ribose [periplasm] | several | - | - | -
DRIBabcpp: Deoxyribose transport via ABC system, periplasmatic | ATP [cytosol] + 2-deoxy-D-ribose [periplasm] + Water [cytosol] → ADP [cytosol] + 2-deoxy-D-ribose [cytosol] + proton [cytosol] + hydrogenphosphate [cytosol] | several | - | - | -
DURItex: Deoxyuridine diffusion extracellular to periplasm | Deoxyuridine [extracellular space] ⇌ Deoxyuridine [periplasm] | several | - | - | -
DURIt2pp: deoxyuridine transport in via proton symport, periplasmatic | Deoxyuridine [periplasm] + proton [periplasm] → Deoxyuridine [cytosol] + proton [cytosol] | several | - | - | -
DXO_GLCtex: Dextrorphan O-Glucuronide diffusion extracellular to periplasm | Dextrorphan O-Glucuronide [extracellular space] ⇌ Dextrorphan O-Glucuronide [periplasm] | several | - | - | -
DXO_GLCt2pp: Glucuronate transport in via proton symport Dextrorphan O-Glucuronide, periplasmatic | Dextrorphan O-Glucuronide [periplasm] + proton [periplasm] → Dextrorphan O-Glucuronide [cytosol] + proton [cytosol] | several | - | - | -
DXOtepp: beta-glucuronidase reaction product export Dextrorphan, periplasmatic | Dextrorphan [cytosol] → Dextrorphan [periplasm] | several | - | - | -
DXOtex: Dextrorphan diffusion extracellular to periplasm | Dextrorphan [extracellular space] ⇌ Dextrorphan [periplasm] | several | - | - | -
EFV_GLCtex: Efavirenz Glucuronide diffusion extracellular to periplasm | Efavirenz Glucuronide [extracellular space] ⇌ Efavirenz Glucuronide [periplasm] | several | - | - | -
EFV_GLCt2pp: Glucuronate transport in via proton symport Efavirenz Glucuronide, periplasmatic | Efavirenz Glucuronide [periplasm] + proton [periplasm] → Efavirenz Glucuronide [cytosol] + proton [cytosol] | several | - | - | -
EFVtepp: beta-glucuronidase reaction product export Efavirenz, periplasmatic | Efavirenz [cytosol] → Efavirenz [periplasm] | several | - | - | -
EFVtex: Efavirenz diffusion extracellular to periplasm | Efavirenz [extracellular space] ⇌ Efavirenz [periplasm] | several | - | - | -
ELTR_GLCtex: Eltrombopag Glucuronide (M2) diffusion extracellular to periplasm | Eltrombopag Glucuronide (M2) [extracellular space] ⇌ Eltrombopag Glucuronide (M2) [periplasm] | several | - | - | -
ELTR_GLCt2pp: Glucuronate transport in via proton symport Eltrombopag Glucuronide (M2), periplasmatic | Eltrombopag Glucuronide (M2) [periplasm] + proton [periplasm] → Eltrombopag Glucuronide (M2) [cytosol] + proton [cytosol] | several | - | - | -
ELTR_M3tex: Eltrombopag M3 (Glucuronide Conjugate) diffusion extracellular to periplasm | Eltrombopag M3 (Glucuronide Conjugate) [extracellular space] ⇌ Eltrombopag M3 (Glucuronide Conjugate) [periplasm] | several | - | - | -
ELTR_M3t2pp: Glucuronate transport in via proton symport Eltrombopag M3 (Glucuronide Conjugate), periplasmatic | Eltrombopag M3 (Glucuronide Conjugate) [periplasm] + proton [periplasm] → Eltrombopag M3 (Glucuronide Conjugate) [cytosol] + proton [cytosol] | several | - | - | -
ELTR_M4tex: Eltrombopag M4 (Glucuronide Conjugate) diffusion extracellular to periplasm | Eltrombopag M4 (Glucuronide Conjugate) [extracellular space] ⇌ Eltrombopag M4 (Glucuronide Conjugate) [periplasm] | several | - | - | -
ELTR_M4t2pp: Glucuronate transport in via proton symport Eltrombopag M4 (Glucuronide Conjugate), periplasmatic | Eltrombopag M4 (Glucuronide Conjugate) [periplasm] + proton [periplasm] → Eltrombopag M4 (Glucuronide Conjugate) [cytosol] + proton [cytosol] | several | - | - | -
ELTRtepp: beta-glucuronidase reaction product export Eltrombopag, periplasmatic | Eltrombopag [cytosol] → Eltrombopag [periplasm] | several | - | - | -
ELTRtex: Eltrombopag diffusion extracellular to periplasm | Eltrombopag [extracellular space] ⇌ Eltrombopag [periplasm] | several | - | - | -
ESTRADIOLGLCtex: 17beta-estradiol 3-glucosiduronic acid diffusion extracellular to periplasm | 17beta-estradiol 3-glucosiduronic acid [extracellular space] ⇌ 17beta-estradiol 3-glucosiduronic acid [periplasm] | several | - | - | -
ESTRADIOLGLCt2ipp: Glucuronate transport in via proton symport estradiol-17-glucuronide, periplasmatic | 17beta-estradiol 3-glucosiduronic acid [periplasm] + proton [periplasm] → 17beta-estradiol 3-glucosiduronic acid [cytosol] + proton [cytosol] | several | - | - | -
ESTRADIOLtepp: beta-glucuronidase reaction product export estradiol, periplasmatic | Estradiol c [cytosol] → Estradiol c [periplasm] | several | - | - | -
ESTRADIOLtex: estradiol diffusion extracellular to periplasm | Estradiol c [extracellular space] ⇌ Estradiol c [periplasm] | several | - | - | -
ESTRIOLGLCtex: 16-Glucuronide-estriol diffusion extracellular to periplasm | 16-Glucuronide-estriol [extracellular space] ⇌ 16-Glucuronide-estriol [periplasm] | several | - | - | -
ESTRIOLGLCt2pp: Glucuronate transport in via proton symport estriol-16-glucuronide, periplasmatic | 16-Glucuronide-estriol [periplasm] + proton [periplasm] → 16-Glucuronide-estriol [cytosol] + proton [cytosol] | several | - | - | -
ESTRIOLtepp: beta-glucuronidase reaction product export estriol, periplasmatic | Estriol c [cytosol] → Estriol c [periplasm] | several | - | - | -
ESTRIOLtex: estriol diffusion extracellular to periplasm | Estriol c [extracellular space] ⇌ Estriol c [periplasm] | several | - | - | -
ESTRONEGLCtex: estrone 3-glucosiduronic acid diffusion extracellular to periplasm | estrone 3-glucosiduronic acid [extracellular space] ⇌ estrone 3-glucosiduronic acid [periplasm] | several | - | - | -
ESTRONEGLCt2pp: Glucuronate transport in via proton symport Estrone-3-glucuronide, periplasmatic | estrone 3-glucosiduronic acid [periplasm] + proton [periplasm] → estrone 3-glucosiduronic acid [cytosol] + proton [cytosol] | several | - | - | -
ESTRONEtex: estrone diffusion extracellular to periplasm | Estrone cytosol [extracellular space] ⇌ Estrone cytosol [periplasm] | several | - | - | -
ESTRONEtpp: beta-glucuronidase reaction product export estrone, periplasmatic | Estrone cytosol [cytosol] → Estrone cytosol [periplasm] | several | - | - | -
ETHAtex: etha[c] diffusion extracellular to periplasm | Ethanolamine [extracellular space] ⇌ Ethanolamine [periplasm] | several | - | - | -
ETHAt2pp: Ethanolamine transport in via proton symport, periplasmatic | Ethanolamine [periplasm] + proton [periplasm] → Ethanolamine [cytosol] + proton [cytosol] | several | - | - | -
ETHSO3tex: ethanesulfonate diffusion extracellular to periplasm | ethanesulfonate [extracellular space] ⇌ ethanesulfonate [periplasm] | several | - | - | -
ETHSO3abcpp: ethanesulfonate transport via ABC system, periplasmatic | ATP [cytosol] + ethanesulfonate [periplasm] + Water [cytosol] → ADP [cytosol] + ethanesulfonate [cytosol] + proton [cytosol] + hydrogenphosphate [cytosol] | several | - | - | -
ETOHtex: ethanol diffusion extracellular to periplasm | Ethanol [extracellular space] ⇌ Ethanol [periplasm] | several | - | - | -
ETOHt2rpp: ethanol reversible transport via proton symport, periplasmatic | Ethanol [periplasm] + proton [periplasm] ⇌ Ethanol [cytosol] + proton [cytosol] | several | - | - | -
EZTMB_GLCtex: Ezetimibe Glucuronide diffusion extracellular to periplasm | Ezetimibe Glucuronide [extracellular space] ⇌ Ezetimibe Glucuronide [periplasm] | several | - | - | -
EZTMB_GLCt2pp: Glucuronate transport in via proton symport Ezetimibe Glucuronide, periplasmatic | Ezetimibe Glucuronide [periplasm] + proton [periplasm] → Ezetimibe Glucuronide [cytosol] + proton [cytosol] | several | - | - | -
EZTMBtepp: beta-glucuronidase reaction product export Ezetimibe, periplasmatic | Ezetimibe [cytosol] → Ezetimibe [periplasm] | several | - | - | -
EZTMBtex: Ezetimibe diffusion extracellular to periplasm | Ezetimibe [extracellular space] ⇌ Ezetimibe [periplasm] | several | - | - | -
FALDtex: formaldehyde diffusion extracellular to periplasm | formaldehyde [extracellular space] ⇌ formaldehyde [periplasm] | several | - | - | -
r1421pp: Free Diffusion, periplasmatic | formaldehyde [periplasm] ⇌ formaldehyde [cytosol] | several | - | - | -
FCSNtex: 5-Fluorocytosine diffusion extracellular to periplasm | 5-Fluorocytosine [extracellular space] ⇌ 5-Fluorocytosine [periplasm] | several | - | - | -
FCSNtpp: 5-fluorocytosine transport via Faciliated Diffusion, periplasmatic | 5-Fluorocytosine [periplasm] ⇌ 5-Fluorocytosine [cytosol] | several | - | - | -
FE2tex: Fe2+ diffusion extracellular to periplasm | Fe2+ [extracellular space] ⇌ Fe2+ [periplasm] | several | - | - | -
FE2abcpp: iron (II) transport via ABC system, periplasmatic | ATP [cytosol] + Fe2+ [periplasm] + Water [cytosol] → ADP [cytosol] + Fe2+ [cytosol] + proton [cytosol] + hydrogenphosphate [cytosol] | several | - | - | -
FE3tex: Fe3+ diffusion extracellular to periplasm | Fe3+ [extracellular space] ⇌ Fe3+ [periplasm] | several | - | - | -
FE3abcpp: iron (III) transport via ABC system, periplasmatic | ATP [cytosol] + Fe3+ [periplasm] + Water [cytosol] → ADP [cytosol] + Fe3+ [cytosol] + proton [cytosol] + hydrogenphosphate [cytosol] | several | 3.6.3.30 | - | -
FE3t4pp: iron III transport, periplasmatic | Fe3+ [periplasm] → Fe3+ [cytosol] | several | - | - | -
FECRMtex: Ferrichrome diffusion extracellular to periplasm | Ferrichrome [extracellular space] ⇌ Ferrichrome [periplasm] | several | - | - | -
FECRMabcpp: Ferrichrome transport via ABC module, periplasmatic | ATP [cytosol] + Ferrichrome [periplasm] + Water [cytosol] → ADP [cytosol] + Ferrichrome [cytosol] + proton [cytosol] + hydrogenphosphate [cytosol] | several | 3.6.3.34 | - | -
FOLtepp: Folate secretion, periplasmatic | Folate [cytosol] → Folate [periplasm] | several | - | - | -
FOLtex: Folate diffusion extracellular to periplasm | Folate [extracellular space] ⇌ Folate [periplasm] | several | - | - | -
FORtex: Formate diffusion extracellular to periplasm | Formate [extracellular space] ⇌ Formate [periplasm] | several | - | - | -
FORt2rpp: formate transport in via proton symport, periplasmatic | Formate [periplasm] + proton [periplasm] ⇌ Formate [cytosol] + proton [cytosol] | several | - | - | -
FRUURtex: D-Fructuronate diffusion extracellular to periplasm | D-Fructuronate [extracellular space] ⇌ D-Fructuronate [periplasm] | several | - | - | -
FRUURt2rpp: D-fructuronate transport via proton symport, reversible, periplasmatic | D-Fructuronate [periplasm] + proton [periplasm] ⇌ D-Fructuronate [cytosol] + proton [cytosol] | several | - | - | -
FRUtex: D-Fructose diffusion extracellular to periplasm | D-Fructose [extracellular space] ⇌ D-Fructose [periplasm] | several | - | - | -
FRUptspp: D-fructose transport via PEP:Pyr PTS, periplasmatic | D-Fructose [periplasm] + Phosphoenolpyruvate [cytosol] → D-Fructose 1-phosphate [cytosol] + Pyruvate [cytosol] | several | - | - | -
FUC1P_Ltex: L-Fucose 1-phosphate diffusion extracellular to periplasm | L-Fucose 1-phosphate [extracellular space] ⇌ L-Fucose 1-phosphate [periplasm] | several | - | - | -
F1PPtpp: Fucose 1-phosphate transport via phosphate antiport, periplasmatic | L-Fucose 1-phosphate [periplasm] + 2 hydrogenphosphate [cytosol] ⇌ L-Fucose 1-phosphate [cytosol] + 2 hydrogenphosphate [periplasm] | several | - | - | -
FUMtex: Fumarate diffusion extracellular to periplasm | Fumarate [extracellular space] ⇌ Fumarate [periplasm] | several | - | - | -
FUMt2_2pp: Fumarate transport via proton symport (2 H), periplasmatic | Fumarate [periplasm] + 2 proton [periplasm] → Fumarate [cytosol] + 2 proton [cytosol] | several | - | - | -
FUMtpp: Fumarate transport via diffusion, periplasmatic | Fumarate [cytosol] ⇌ Fumarate [periplasm] | several | - | - | -
FUMt2pp: fumarate irreversible transport via symport, periplasmatic | Fumarate [periplasm] + proton [periplasm] → Fumarate [cytosol] + proton [cytosol] | several | - | - | -
FVSGLUCtex: fluvstatin-glucuronide diffusion extracellular to periplasm | fluvstatin-glucuronide [extracellular space] ⇌ fluvstatin-glucuronide [periplasm] | several | - | - | -
FVSGLUCt2pp: Glucuronate transport in via proton symport fluvstatin-glucuronide, periplasmatic | fluvstatin-glucuronide [periplasm] + proton [periplasm] → fluvstatin-glucuronide [cytosol] + proton [cytosol] | several | - | - | -
FVSTETGLUtex: des-isopropyl-dihydro-fluvastatin-tetranor-glucuronide diffusion extracellular to periplasm | des-isopropyl-dihydro-fluvastatin-tetranor-glucuronide [extracellular space] ⇌ des-isopropyl-dihydro-fluvastatin-tetranor-glucuronide [periplasm] | several | - | - | -
FVSTETGLUt2pp: Glucuronate transport in via proton symport des-isopropyl-dihydro-fluvastatin-tetranor-glucuronide, periplasmatic | des-isopropyl-dihydro-fluvastatin-tetranor-glucuronide [periplasm] + proton [periplasm] → des-isopropyl-dihydro-fluvastatin-tetranor-glucuronide [cytosol] + proton [cytosol] | several | - | - | -
FVSTETtepp: beta-glucuronidase reaction product export des-isopropyl-dihydro-fluvastatin-tetranor, periplasmatic | des-isopropyl-dihydro-fluvastatin-tetranor [cytosol] → des-isopropyl-dihydro-fluvastatin-tetranor [periplasm] | several | - | - | -
FVSTETtex: des-isopropyl-dihydro-fluvastatin-tetranor diffusion extracellular to periplasm | des-isopropyl-dihydro-fluvastatin-tetranor [extracellular space] ⇌ des-isopropyl-dihydro-fluvastatin-tetranor [periplasm] | several | - | - | -
FVStepp: beta-glucuronidase reaction product export fluvastatin, periplasmatic | fluvastatin [cytosol] → fluvastatin [periplasm] | several | - | - | -
FVStex: fluvastatin diffusion extracellular to periplasm | fluvastatin [extracellular space] ⇌ fluvastatin [periplasm] | several | - | - | -
G6Ptex: D-Glucose 6-phosphate diffusion extracellular to periplasm | D-Glucose 6-phosphate [extracellular space] ⇌ D-Glucose 6-phosphate [periplasm] | several | - | - | -
G6Pt6_2pp: Glucose-6-phosphate transport via phosphate antiport, periplasmatic | D-Glucose 6-phosphate [periplasm] + 2 hydrogenphosphate [cytosol] → D-Glucose 6-phosphate [cytosol] + 2 hydrogenphosphate [periplasm] | several | - | - | -
GALCTN_Dtex: D-Galactonate diffusion extracellular to periplasm | D-Galactonate [extracellular space] ⇌ D-Galactonate [periplasm] | several | - | - | -
GALCTNt2rpp: D-galactonate transport via proton symport, reversible, periplasmatic | D-Galactonate [periplasm] + proton [periplasm] ⇌ D-Galactonate [cytosol] + proton [cytosol] | several | - | - | -
GALCT_Dtex: D-Galactarate diffusion extracellular to periplasm | D-Galactarate [extracellular space] ⇌ D-Galactarate [periplasm] | several | - | - | -
GALACtpp: galactarate transport in via proton symport, periplasmatic | D-Galactarate [periplasm] + proton [periplasm] ⇌ D-Galactarate [cytosol] + proton [cytosol] | several | - | - | -
GALTtex: galactitol diffusion extracellular to periplasm | galactitol [extracellular space] ⇌ galactitol [periplasm] | several | - | - | -
GALTptspp: Galactitol transport via PEP:Pyr PTS, periplasmatic | galactitol [periplasm] + Phosphoenolpyruvate [cytosol] → Galactitol 1-phosphate [cytosol] + Pyruvate [cytosol] | several | - | - | -
GALURt2rpp: galacturonate transport in via proton symport, periplasmatic | D-Galacturonate [cytosol] + proton [cytosol] ⇌ D-Galacturonate [periplasm] + proton [periplasm] | several | - | - | -
GALURtex: D-Galacturonate diffusion extracellular to periplasm | D-Galacturonate [extracellular space] ⇌ D-Galacturonate [periplasm] | several | - | - | -
GALtex: D-Galactose diffusion extracellular to periplasm | D-Galactose [extracellular space] ⇌ D-Galactose [periplasm] | several | - | - | -
GALabcpp: D-galactose transport via ABC system, periplasmatic | ATP [cytosol] + D-Galactose [periplasm] + Water [cytosol] → ADP [cytosol] + D-Galactose [cytosol] + proton [cytosol] + hydrogenphosphate [cytosol] | several | 3.6.3.17 | - | -
GALt1rpp: Galactose Transport (Uniport), periplasmatic | D-Galactose [periplasm] ⇌ D-Galactose [cytosol] | several | - | - | -
GALt2_2ipp: D-Galactose Transport via Proton Symport, periplasmatic | D-Galactose [periplasm] + 2 proton [periplasm] → D-Galactose [cytosol] + 2 proton [cytosol] | several | - | - | -
GAMtex: D-Glucosamine diffusion extracellular to periplasm | D-Glucosamine [extracellular space] ⇌ D-Glucosamine [periplasm] | several | - | - | -
GAMptspp: D-glucosamine transport via PEP:Pyr PTS, periplasmatic | D-Glucosamine [periplasm] + Phosphoenolpyruvate [cytosol] → D-Glucosamine 6-phosphate [cytosol] + Pyruvate [cytosol] | several | - | - | -
GBBTNtpp: gamma-butyrobetaine transport, periplasmatic | gamma-butyrobetaine [cytosol] → gamma-butyrobetaine [periplasm] | several | - | - | -
GCHOLAtex: Glycocholate diffusion extracellular to periplasm | glycocholate [extracellular space] ⇌ glycocholate [periplasm] | several | - | - | -
GLC3MEACPtex: glucuronide-conjugate of 3-methoxy-acetaminophen diffusion extracellular to periplasm | glucuronide-conjugate of 3-methoxy-acetaminophen [extracellular space] ⇌ glucuronide-conjugate of 3-methoxy-acetaminophen [periplasm] | several | - | - | -
GLC3MEACPt2pp: Glucuronate transport in via proton symport glucuronide-conjugate of 3-methoxy-acetaminophen, periplasmatic | glucuronide-conjugate of 3-methoxy-acetaminophen [periplasm] + proton [periplasm] → glucuronide-conjugate of 3-methoxy-acetaminophen [cytosol] + proton [cytosol] | several | - | - | -
GLCNtex: D-gluconate diffusion extracellular to periplasm | D-gluconate [extracellular space] ⇌ D-gluconate [periplasm] | several | - | - | -
GLCNt2rpp: D-gluconate transport via proton symport, reversible, periplasmatic | D-gluconate [periplasm] + proton [periplasm] ⇌ D-gluconate [cytosol] + proton [cytosol] | several | - | - | -
GLCRtex: D-glucarate(2-) diffusion extracellular to periplasm | D-glucarate(2-) [extracellular space] ⇌ D-glucarate(2-) [periplasm] | several | - | - | -
GLCRt2pp: glucarate transport in via proton symport, periplasmatic | D-glucarate(2-) [periplasm] + proton [periplasm] ⇌ D-glucarate(2-) [cytosol] + proton [cytosol] | several | - | - | -
GLCURtex: D-glucuronate diffusion extracellular to periplasm | D-glucuronate [extracellular space] ⇌ D-glucuronate [periplasm] | several | - | - | -
GLCURt2rpp: glucuronate transport in via proton symport, periplasmatic | D-glucuronate [periplasm] + proton [periplasm] ⇌ D-glucuronate [cytosol] + proton [cytosol] | several | - | - | -
GLC_Dtex: D-glucose diffusion extracellular to periplasm | D-glucose [extracellular space] ⇌ D-glucose [periplasm] | several | - | - | -
GLCabcpp: D-glucose transport via ABC system, periplasmatic | ATP [cytosol] + D-glucose [periplasm] + Water [cytosol] → ADP [cytosol] + D-glucose [cytosol] + proton [cytosol] + hydrogenphosphate [cytosol] | several | 3.6.3.17 | - | -
GLCptspp: D-glucose transport via PEP:Pyr PTS, periplasmatic | D-glucose [periplasm] + Phosphoenolpyruvate [cytosol] → D-Glucose 6-phosphate [cytosol] + Pyruvate [cytosol] | several | - | - | -
GLCt2pp: D-glucose transport in via proton symport, periplasmatic | D-glucose [periplasm] + proton [periplasm] → D-glucose [cytosol] + proton [cytosol] | several | - | - | -
GLN_Ltex: L-glutamine diffusion extracellular to periplasm | L-glutamine [extracellular space] ⇌ L-glutamine [periplasm] | several | - | - | -
GLNabcpp: L-glutamine transport via ABC system, periplasmatic | ATP [cytosol] + L-glutamine [periplasm] + Water [cytosol] → ADP [cytosol] + L-glutamine [cytosol] + proton [cytosol] + hydrogenphosphate [cytosol] | several | 3.6.3.21 | - | -
GLNt2rpp: L-glutamine reversible transport via proton symport, periplasmatic | L-glutamine [periplasm] + proton [periplasm] ⇌ L-glutamine [cytosol] + proton [cytosol] | several | - | - | -
GLTMN_GLCtex: Galantamine Glucuronide diffusion extracellular to periplasm | Galantamine Glucuronide [extracellular space] ⇌ Galantamine Glucuronide [periplasm] | several | - | - | -
GLTMN_GLCt2pp: Glucuronate transport in via proton symport Galantamine Glucuronide, periplasmatic | Galantamine Glucuronide [periplasm] + proton [periplasm] → Galantamine Glucuronide [cytosol] + proton [cytosol] | several | - | - | -
GLTMNtepp: beta-glucuronidase reaction product export Galantamine, periplasmatic | Galantamine [cytosol] → Galantamine [periplasm] | several | - | - | -
GLTMNtex: Galantamine diffusion extracellular to periplasm | Galantamine [extracellular space] ⇌ Galantamine [periplasm] | several | - | - | -
GLU_Ltex: L-glutamate diffusion extracellular to periplasm | L-glutamate [extracellular space] ⇌ L-glutamate [periplasm] | several | - | - | -
GLUabcpp: L-glutamate transport via ABC system, periplasmatic | ATP [cytosol] + L-glutamate [periplasm] + Water [cytosol] → ADP [cytosol] + L-glutamate [cytosol] + proton [cytosol] + hydrogenphosphate [cytosol] | several | 3.6.3.21 | - | -
GLUt2pp: L-glutamate transport in via proton symport, periplasmatic | L-glutamate [periplasm] + proton [periplasm] → L-glutamate [cytosol] + proton [cytosol] | several | - | - | -
r1144pp: Major Facilitator (Mfs) Tcdb:2.A.18.6.3, periplasmatic | L-glutamate [periplasm] + Sodium [periplasm] → L-glutamate [cytosol] + Sodium [cytosol] | several | - | - | -
GLYASNtex: Glycyl-L-asparagine diffusion extracellular to periplasm | Glycyl-L-asparagine [extracellular space] ⇌ Glycyl-L-asparagine [periplasm] | several | - | - | -